One subsystem of ReconX (opencobra/cobratoolbox), a genome-scale metabolic model of an organism or community that the file does not name: 15 reactions and 29 genes.

1. GalNAc transferase, Golgi apparatus, EC 2.4.1.41
   UDP-N-acetyl-D-galactosamine + protein-linked serine or threonine residue (O-glycosylation site) => H+ + UDP + Tn antigen  (Golgi apparatus)
   Genes: '(2591.1) or (63917.1) or (11226.1) or (26290.1) or (55568.1) or (26290.1) or (79695.1) or (2590.1) or (11227.1) or (79623.1) or (50614.1) or (55568.2) or (2589.1) or (117248.1) or (114805.1) or (8693.1) or (51809.1)'
   Evidence: PMID 10767557, 12417297, 12507512, 12634319, 15147861, 9765313

2. Core 3 beta-GlcNAc-transferase, Golgi apparatus, EC 2.4.1.147
   UDP-N-acetyl-D-glucosamine + Tn antigen => H+ + UDP + Core 3  (Golgi apparatus)
   Genes: '192134.1'
   Evidence: PMID 11821425

3. Core 4 beta6-GalNAc-transferase, Golgi apparatus, EC 2.4.1.148
   UDP-N-acetyl-D-glucosamine + Core 3 => H+ + UDP + Core 4  (Golgi apparatus)
   Genes: '9245.1'
   Evidence: PMID 9915862

4. Core 5 alpha-GalNAc-transferase, Golgi apparatus, EC 2.4.1.-
   UDP-N-acetyl-D-galactosamine + Tn antigen => H+ + UDP + Core 5  (Golgi apparatus)
   Genes: ''
   Note: EC 2.4.1.- NCD

5. Core 6 beta-GlcNAc-transferase A, Golgi apparatus, EC 2.4.1.102
   UDP-N-acetyl-D-glucosamine + Tn antigen => H+ + UDP + Core 6  (Golgi apparatus)
   Genes: '2650.1'
   Evidence: PMID 9915862

6. N-acetylgalactosamine 4-beta-galactosyltransferase, Golgi apparatus, EC 2.4.1.-
   UDPgalactose + Core 6 => H+ + UDP + F1alpha  (Golgi apparatus)
   Genes: ''
   Note: EC 2.4.1.- NCD

7. Core 7 alpha-GalNAc-transferase, Golgi apparatus, EC 2.4.1.-
   UDP-N-acetyl-D-galactosamine + Tn antigen => H+ + UDP + Core 7  (Golgi apparatus)
   Genes: ''
   Note: EC 2.4.1.- NCD

8. N-acetylgalactosamine 3-alpha-galactosyltransferase, Golgi apparatus, EC 2.4.1.-
   UDPgalactose + Tn antigen => H+ + UDP + Core 8  (Golgi apparatus)
   Genes: ''
   Note: EC 2.4.1.- NCD

9. N-acetylgalactosamine 3-beta-galactosyltransferase, Golgi apparatus, EC 2.4.1.122
   UDPgalactose + Tn antigen => H+ + UDP + T antigen (core 1)  (Golgi apparatus)
   Genes: '56913.1'
   Evidence: PMID 11677243

10. Alpha 1,4-N-acetylglucosaminyltransferase, Golgi apparatus, EC 2.4.1.-
   T antigen (core 1) + UDP-N-acetyl-D-glucosamine => H+ + UDP + GlcNAc-alpha-1,4-Core 1  (Golgi apparatus)
   Genes: '51146.1'
   Evidence: PMID 10430883
   Note: EC 2.4.1.- NCD

11. Core 2 acetylglucosaminyltransferase, Golgi apparatus, EC 2.4.1.102
   T antigen (core 1) + UDP-N-acetyl-D-glucosamine => H+ + UDP + Core 2  (Golgi apparatus)
   Genes: '(9245.1) or (2650.1) or (51301.1)'
   Evidence: PMID 10753916, 9915862

12. Alpha 1,4-N-acetylglucosaminyltransferase, Golgi apparatus, EC 2.4.1.-
   UDP-N-acetyl-D-glucosamine + Core 2 => H+ + UDP + GlcNAc-alpha-1,4-Core 2  (Golgi apparatus)
   Genes: '51146.1'
   Evidence: PMID 10430883
   Note: EC 2.4.1.- NCD

13. Beta-galactoside alpha-2,3-sialyltransferase (T antigen), EC 2.4.99.4
   T antigen (core 1) + CMP-N-acetylneuraminate => H+ + CMP + sialyl-T antigen  (Golgi apparatus)
   Genes: '(6482.1) or (6482.2)'
   Evidence: PMID 10504389, 8027041

14. Alpha-N-acetylgalactosaminide alpha-2,6-sialyltransferase, EC 2.4.99.3
   CMP-N-acetylneuraminate + sialyl-T antigen => H+ + CMP + disialyl-T antigen  (Golgi apparatus)
   Genes: '55808.1'
   Evidence: PMID 10536037

15. Alpha-N-acetylgalactosaminide alpha-2,6-sialyltransferase, EC 2.4.99.3
   CMP-N-acetylneuraminate + Tn antigen => H+ + CMP + sialyl-Tn antigen  (Golgi apparatus)
   Genes: '55808.1'

Subsystem: O-Glycan Biosynthesis